Vitamin B6 metabolism in Sutterella sp. KLE1602
Subsystem of 1574262.0 (lanl/friendlyNets), a genome-scale metabolic model of Sutterella sp. KLE1602. It holds 4 reactions and 5 genes.
The model file names no subsystems; reactions are grouped by the subsystem or pathway that their identifiers have in BiGG, VMH, KEGG or MetaCyc, so a group may be only a fragment of its pathway.

1. pyridoxine 5'-phosphate synthase, EC 2.6.99.2
   1-deoxy-D-xylulose5-phosphate + 3-Amino-2-oxopropyl phosphate → Pyridoxine phosphate + 2 H2O + Phosphate + H+  (cytosol)
   Genes: WP_005433376.1

2. NAD-dependent threonine 4-phosphate dehydrogenase, EC 1.1.1.262
   4-(Phosphonooxy)-threonine + NAD ⇌ 2-Amino-3-oxo-4-phosphonooxybutyrate + NADH + H+  (cytosol)
   Genes: WP_005433826.1

3. O-Phospho-4-hydroxy-L-threonine phospho-lyase (adding water), EC 4.2.3.1
   H2O + 4-(Phosphonooxy)-threonine → 4-Hydroxy-L-threonine + Phosphate  (cytosol)
   Genes: WP_062334140.1 or WP_062331066.1

4. O-Phospho-4-hydroxy-L-threonine:2-oxoglutarate aminotransferase, EC 2.6.1.52
   2-Oxoglutarate + 4-(Phosphonooxy)-threonine ⇌ 2-Oxo-3-hydroxy-4-phosphobutanoate + L-Glutamate  (cytosol)
   Genes: WP_005437293.1

Genes: WP_005433376.1, WP_005433826.1, WP_062334140.1, WP_062331066.1, WP_005437293.1